A KEGG organism pathway
Organism: Calothrix sp. PCC 7507 (Prokaryotes > Bacteria > Cyanobacteriota > Calothrix)
Projected from a reference pathway through KEGG orthologs, so not all of it need apply to this organism.

Reactions
- Phosphatidate => CDP-diacylglycerol. CTP + Phosphatidate <=> Diphosphate + CDP-diacylglycerol (R01799, EC 2.7.7.41). Catalysed by phosphatidate cytidylyltransferase: Cal7507_0832.
- 1,2-Diacyl-sn-glycerol => Phosphatidate. ATP + 1,2-Diacyl-sn-glycerol <=> ADP + Phosphatidate (R02240, EC 2.7.1.107). Catalysed by diacylglycerol kinase (ATP): Cal7507_5928.
- sn-Glycero-3-phosphocholine => sn-Glycerol 3-phosphate + Choline. sn-Glycero-3-phosphocholine + H2O <=> Choline + sn-Glycerol 3-phosphate (R01030, EC 3.1.4.46). Catalysed by glycerophosphoryl diester phosphodiesterase: Cal7507_0646, Cal7507_2519.
- sn-Glycerol 3-phosphate <=> Glycerone phosphate. sn-Glycerol 3-phosphate + NAD+ <=> Glycerone phosphate + NADH + H+ (R00842, EC 1.1.1.94). Catalysed by glycerol-3-phosphate dehydrogenase (NAD(P)+): Cal7507_3119.
- 1-Acyl-sn-glycerol 3-phosphate => Phosphatidate. Phosphatidate + CoA <=> 1-Acyl-sn-glycerol 3-phosphate + Acyl-CoA (R02241, EC 2.3.1.51). Catalysed by 1-acyl-sn-glycerol-3-phosphate acyltransferase: Cal7507_3262.
- sn-Glycerol 3-phosphate <=> Glycerone phosphate. sn-Glycerol 3-phosphate + NADP+ <=> Glycerone phosphate + NADPH + H+ (R00844, EC 1.1.1.94). Catalysed by glycerol-3-phosphate dehydrogenase (NAD(P)+): Cal7507_3119.
- sn-Glycerol 3-phosphate => 1-Acyl-sn-glycerol 3-phosphate. Acyl phosphate + sn-Glycerol 3-phosphate <=> 1-Acyl-sn-glycerol 3-phosphate + Orthophosphate (R12241, EC 2.3.1.275). Catalysed by acyl phosphate:glycerol-3-phosphate acyltransferase: Cal7507_5684.
- sn-Glycero-3-phosphoethanolamine => Ethanolamine + sn-Glycerol 3-phosphate. sn-Glycero-3-phosphoethanolamine + H2O <=> Ethanolamine + sn-Glycerol 3-phosphate (R01470, EC 3.1.4.46). Catalysed by glycerophosphoryl diester phosphodiesterase: Cal7507_0646, Cal7507_2519.
- CDP-diacylglycerol => Phosphatidylglycerophosphate. CDP-diacylglycerol + sn-Glycerol 3-phosphate <=> CMP + Phosphatidylglycerophosphate (R01801, EC 2.7.8.5). Catalysed by CDP-diacylglycerol---glycerol-3-phosphate 3-phosphatidyltransferase: Cal7507_2079.
- Phosphatidylglycerophosphate => Phosphatidylglycerol. Phosphatidylglycerophosphate + H2O <=> Phosphatidylglycerol + Orthophosphate (R02029, EC 3.1.3.27). Catalysed by phosphatidylglycerophosphatase: Cal7507_0701.
- CDP-diacylglycerol + Phosphatidylglycerol => Cardiolipin. Phosphatidylglycerol + CDP-diacylglycerol <=> Cardiolipin + CMP (R02030, EC 2.7.8.41). Catalysed by cardiolipin synthase (CMP-forming): Cal7507_1058.

Name of this pathway: Glycerophospholipid metabolism - Calothrix sp. PCC 7507
KEGG pathway calo00564
Class: Metabolism > Lipid metabolism
